Viral life cycle - HIV-1 - Salmonella enterica subsp. enterica serovar Typhimurium DT104
KEGG pathway send03250
Organism: Salmonella enterica subsp. enterica serovar Typhimurium DT104 (Prokaryotes > Bacteria > Enterobacteria > Salmonella)
Projected from a reference pathway through KEGG orthologs, so not all of it need apply to this organism.
Class: Genetic Information Processing > Information processing in viruses

Genes
- ppiA (DT104_34571): peptidyl-prolyl cis-trans isomerase [K03767; EC 5.2.1.8]
